One subsystem of KBase model GCF_000020545.1, a genome-scale metabolic model of Chlorobium phaeobacteroides BS1: 14 reactions and 8 genes.
The model file names no subsystems; reactions are grouped by the subsystem or pathway that their identifiers have in BiGG, VMH, KEGG or MetaCyc, so a group may be only a fragment of its pathway.

reaction | equation | compartment | EC | gene rule | PMID
dimethyallyl diphosphate:NADP+ oxidoreductase | NADPH + H+ + 1-Hydroxy-2-methyl-2-butenyl 4-diphosphate => H2O + NADP + DMAPP | cytosol | 1.17.1.2 | CPHAMN1_RS02325 | -
Isopentenyl-diphosphate delta3-delta2-isomerase | Isopentenyldiphosphate <=> DMAPP | cytosol | 5.3.3.2 | CPHAMN1_RS02130 | -
Dimethylallyl-diphosphate:isopentenyl-diphosphate | Isopentenyldiphosphate + DMAPP => PPi + H+ + Geranyldiphosphate | cytosol | 2.5.1.1 | CPHAMN1_RS02125 | -
Geranyl-diphosphate:isopentenyl-diphosphate geranyltrans-transferase | Isopentenyldiphosphate + Geranyldiphosphate => PPi + H+ + Farnesyldiphosphate | cytosol | 2.5.1.10 | CPHAMN1_RS02125 | -
trans,trans-Farnesyl-diphosphate:isopentenyl-diphosphate farnesyltranstransferase | Isopentenyldiphosphate + Farnesyldiphosphate => PPi + H+ + Geranylgeranyl diphosphate | cytosol | 2.5.1.29 | CPHAMN1_RS02125 | -
Undecaprenyl diphosphate synthase | 8 Isopentenyldiphosphate + Farnesyldiphosphate <=> 8 PPi + 8 H+ + Bactoprenyl diphosphate | cytosol | 2.5.1.31 | CPHAMN1_RS02225 | -
(2E,6E)-farnesyl-diphosphate:isopentenyl-diphosphate farnesyltranstransferase (adding 3 isopentenyl units) | 3 Isopentenyldiphosphate + Farnesyldiphosphate => 3 PPi + 3 H+ + all-trans-Hexaprenyl diphosphate | cytosol | 2.5.1.83 | - | -
1-Deoxy-D-xylulose-5-phosphate isomeroreductase | NADP + 2-C-methyl-D-erythritol4-phosphate <=> NADPH + H+ + 1-deoxy-D-xylulose5-phosphate | cytosol | 1.1.1.267 | CPHAMN1_RS00455 | -
1-hydroxy-2-methyl-2-(E)-butenyl 4-diphosphate reductase (dmpp) | NADH + H+ + 1-Hydroxy-2-methyl-2-butenyl 4-diphosphate => H2O + NAD + DMAPP | cytosol | 1.17.1.2 | CPHAMN1_RS02325 | -
isopentenyl-diphosphate:NAD+ oxidoreductase | NADH + H+ + 1-Hydroxy-2-methyl-2-butenyl 4-diphosphate => H2O + NAD + Isopentenyldiphosphate | cytosol | 1.17.1.2 | CPHAMN1_RS02325 | -
CTP: 2-C-Methyl-D-erythritol 4-phosphate cytidylyltransferase | CTP + 2-C-methyl-D-erythritol4-phosphate <=> PPi + 4--cytidine5-diphospho-2-C-methyl-D-erythritol | cytosol | 2.7.7.60 | CPHAMN1_RS05100 | -
ATP:4-(Cytidine 5'-diphospho)-2-C-methyl-D-erythritol 2-phosphotransferase | ATP + 4--cytidine5-diphospho-2-C-methyl-D-erythritol <=> ADP + H+ + 2-phospho-4--cytidine5-diphospho-2-C-methyl-D-erythritol | cytosol | 2.7.1.148 | CPHAMN1_RS04230 | -
2-Phospho-4-(cytidine 5'-diphospho)-2-C-methyl-D-erythritol CMP-lyase (cyclizing) | 2-phospho-4--cytidine5-diphospho-2-C-methyl-D-erythritol <=> CMP + 2-C-methyl-D-erythritol2-4-cyclodiphosphate | cytosol | 4.6.1.12 | CPHAMN1_RS03060 | -
isopentenyl-diphosphate:NAD(P)+ oxidoreductase | NADPH + H+ + 1-Hydroxy-2-methyl-2-butenyl 4-diphosphate => H2O + NADP + Isopentenyldiphosphate | cytosol | 1.17.1.2 | CPHAMN1_RS02325 | -

Subsystem: Terpenoid backbone biosynthesis